Drug metabolism - cytochrome P450 in Lactobacillus sp. ASF360
Subsystem of Lactobacillus sp. ASF360 (Tjmoutinho/Lactobacillus), a genome-scale metabolic model of Lactobacillus sp. ASF360. It holds 3 reactions and 3 genes.
The model file names no subsystems; reactions are grouped by the subsystem or pathway that their identifiers have in BiGG, VMH, KEGG or MetaCyc, so a group may be only a fragment of its pathway.

1. 4-hydroxy-5-phenyltetrahydro-1,3-oxazin-2-one:NAD+ oxidoreductase (rxn11838_c), EC 1.1.1.1
   NAD + 4-Hydroxy-5-phenyltetrahydro-1,3-oxazin-2-one ⇌ NADH + H+ + 5-Phenyl-1,3-oxazinane-2,4-dione  (cytosol)
   Genes: 97137_._3_._peg_._1622 or 97137_._3_._peg_._321 or 97137_._3_._peg_._777

2. alcophosphamide:NAD+ oxidoreductase (rxn11809_c), EC 1.1.1.1
   NADH + H+ + Aldophosphamide ⇌ NAD + Alcophosphamide  (cytosol)
   Genes: 97137_._3_._peg_._1622 or 97137_._3_._peg_._321 or 97137_._3_._peg_._777

3. 2-phenyl-1,3-propanediol monocarbamate:NAD+ oxidoreductase (rxn11834_c), EC 1.1.1.1
   NAD + 2-Phenyl-1,3-propanediol monocarbamate ⇌ NADH + H+ + 3-Carbamoyl-2-phenylpropionaldehyde  (cytosol)
   Genes: 97137_._3_._peg_._1622 or 97137_._3_._peg_._321 or 97137_._3_._peg_._777

Genes: 97137_._3_._peg_._1622, 97137_._3_._peg_._321, 97137_._3_._peg_._777